Purine catabolism in Streptococcus agalactiae MRI Z1 205
Subsystem of AGORA2 Streptococcus agalactiae MRI Z1 205, a genome-scale metabolic model of Streptococcus agalactiae MRI Z1 205, version 2.01. It holds 14 reactions and 17 genes.

reaction | equation | compartment | EC | gene rule | PMID
5AIZCDC: 5aizc decarboxylase | 5-amino-1-(5-phospho-D-ribosyl)imidazole-4-carboxylate + H+ → 5-amino-1-(5-phospho-D-ribosyl)imidazole + CO2 | cytosol | 4.1.1.21 | (SAG0118_RS0104785 and SAG0118_RS0104790) or SAG0118_RS0104785 or SAG0118_RS0104790 | -
5HISAH: 5-Hydroxyisourate amidohydrolase | 5-Hydroxyisourate + H2O ⇌ 5-Hydroxy-2-oxo-4-ureido-2,5-dihydro-1H-imidazole-5-carboxylate + H+ | cytosol | - | QOR44_RS05240 or SAG0118_RS0109785 | -
ADA: Adenosine Deaminase | Adenosine + H2O + H+ → Inosine + Ammonium | cytosol | 3.5.4.4 | SAG0118_RS0102070 or WP_000189639.1 | -
PUNP5: Purine-Nucleoside Phosphorylase (Inosine) | Inosine + phosphate ⇌ Hypoxanthine + alpha-D-Ribose 1-phosphate | cytosol | 2.4.2.1, 2.4.2.15 | (SAG0118_RS0100420 or SAG0118_RS0100410) or (WP_000173387.1 or deoD or WP_001866071.1) | -
PUNP6: Purine-Nucleoside Phosphorylase (Deoxyinosine) | Deoxyinosine + phosphate ⇌ 2-Deoxy-D-ribose 1-phosphate + Hypoxanthine | cytosol | 2.4.2.1, 2.4.2.4 | (SAG0118_RS0100420 or SAG0118_RS0100410) or (WP_001866071.1 or deoD or WP_000173387.1) | -
PUNP2: Purine-Nucleoside Phosphorylase (Deoxyadenosine) | 2-deoxyadenosine + phosphate ⇌ 2-Deoxy-D-ribose 1-phosphate + Adenine | cytosol | 2.4.2.1 | (SAG0118_RS0100420 or SAG0118_RS0100410) or (WP_001866071.1 or WP_000173387.1 or deoD) | -
PUNP4: Purine-Nucleoside Phosphorylase (Deoxyguanosine) | Deoxyguanosine + phosphate ⇌ 2-Deoxy-D-ribose 1-phosphate + Guanine | cytosol | 2.4.2.1, 2.4.2.4 | (SAG0118_RS0100420 or SAG0118_RS0100410) or (WP_001866071.1 or WP_000173387.1 or deoD) | -
GUAD: Guanine Deaminase | Guanine + H2O + H+ → Ammonium + Xanthine | cytosol | 3.5.4.3 | WP_000189639.1 or SAG0118_RS0102070 | -
XNTHNH: Xanthine hydrolysis | H2O + Xanthine ⇌ 5-Ureido-4-imidazole carboxylate + H+ | cytosol | - | SAG0118_RS0108565 | -
XPPT: xanthine phosphoribosyltransferase | 5-Phospho-alpha-D-ribose 1-diphosphate + Xanthine → Diphosphate + Xanthosine 5-phosphate | cytosol | 2.4.2.22, 2.4.2.8 | (hpt or SAG0118_RS0103235) or (SAG0118_RS0109600 or QOR44_RS05425) | -
PUNP3: Purine-Nucleoside Phosphorylase (Guanosine) | Guanosine + phosphate ⇌ Guanine + alpha-D-Ribose 1-phosphate | cytosol | 2.4.2.1, 2.4.2.15 | (SAG0118_RS0100410 or SAG0118_RS0100420) or (WP_000173387.1 or deoD or WP_001866071.1) | -
PNSDOPRT: Purine nucleoside:orthophosphate ribosyltransferase | Nebularine + phosphate ⇌ Purine + alpha-D-Ribose 1-phosphate | cytosol | - | WP_001866071.1 or WP_000173387.1 or deoD | -
FGLYH: N-Formiminoglycine hydroxylase | N-Formimidoylglycine ⇌ 4-Imidazolone + H2O + H+ | cytosol | - | SAG0118_RS0108565 | -
NTD11: 5-Nucleotidase (IMP) | H2O + IMP → Inosine + phosphate | cytosol | 3.1.3.5, 3.1.3.99 | SAG0118_RS0107265 | -

Genes: SAG0118_RS0104785, SAG0118_RS0104790, QOR44_RS05240, SAG0118_RS0109785, SAG0118_RS0102070, WP_000189639.1, SAG0118_RS0108565, SAG0118_RS0107265, WP_001866071.1, WP_000173387.1, deoD, SAG0118_RS0100420, SAG0118_RS0100410, hpt, SAG0118_RS0103235, SAG0118_RS0109600, QOR44_RS05425